# Cardiolipin Biosynthesis CL(i-12:0/14:0/a-15:0/21:0) (SMP0231074)

Organism: Homo sapiens
Category: Metabolite Pathway / Metabolic

## Description
Cardiolipin (CL) is an important component of the inner mitochondrial membrane where it constitutes about 20% of the total lipid composition. It is essential for the optimal function of numerous enzymes that are involved in mitochondrial energy metabolism (Wikipedia). Cardiolipin biosynthesis occurs mainly in the mitochondria, but there also exists an alternative synthesis route for CDP-diacylglycerol that takes place in the endoplasmic reticulum. This second route may supplement this pathway. All membrane-localized enzymes are coloured dark green in the image. First, dihydroxyacetone phosphate (or glycerone phosphate) from glycolysis is used by the cytosolic enzyme glycerol-3-phosphate dehydrogenase [NAD(+)] to synthesize sn-glycerol 3-phosphate. Second, the mitochondrial outer membrane enzyme glycerol-3-phosphate acyltransferase esterifies an acyl-group to the sn-1 position of sn-glycerol 3-phosphate to form 1-acyl-sn-glycerol 3-phosphate (lysophosphatidic acid or LPA). Third, the enzyme 1-acyl-sn-glycerol-3-phosphate acyltransferase converts LPA into phosphatidic acid (PA or 1,2-diacyl-sn-glycerol 3-phosphate) by esterifying an acyl-group to the sn-2 position of the glycerol backbone. PA is then transferred to the inner mitochondrial membrane to continue cardiolipin synthesis. Fourth, magnesium-dependent phosphatidate cytidylyltransferase catalyzes the conversion of PA into CDP-diacylglycerol. Fifth, CDP-diacylglycerol--glycerol-3-phosphate 3-phosphatidyltransferase synthesizes phosphatidylglycerophosphate (PGP). Sixth, phosphatidylglycerophosphatase and protein-tyrosine phosphatase dephosphorylates PGP to form phosphatidylglycerol (PG). Last, cardiolipin synthase catalyzes the synthesis of cardiolipin by transferring a phosphatidyl group from a second CDP-diacylglycerol to PG. It requires a divalent metal cation cofactor.

## Reactions among these elements
1. Dihydroxyacetone phosphate + NADH => Glycerol 3-phosphate + NAD; catalysed by Glycerol-3-phosphate dehydrogenase [NAD(+)], cytoplasmic (GPD1)
2. Isododecanoyl-CoA + Glycerol 3-phosphate => Coenzyme A + LysoPA(i-12:0/0:0); catalysed by Glycerol-3-phosphate acyltransferase (GPAM)

## Proteins
Glycerol-3-phosphate dehydrogenase [NAD(+)], cytoplasmic (GPD1, P21695); 1-Acyl-sn-glycerol-3-phosphate acyltransferase epsilon (AGPAT5, Q9NUQ2); Phosphatidate cytidylyltransferase 2 (CDS2, O95674); CDP-diacylglycerol--glycerol-3-phosphate 3-phosphatidyltransferase, mitochondrial (PGS1, Q32NB8); Phosphatidylglycerophosphatase and protein-tyrosine phosphatase 1 (PTPMT1, Q8WUK0); Cardiolipin synthase (CRLS1, Q9UJA2); Glycerol-3-phosphate acyltransferase

## Genes in the diagram
GPAM

## Metabolites
Coenzyme A; Cytidine monophosphate; Cytidine triphosphate; Dihydroxyacetone phosphate; Glycerol 3-phosphate; Hydrogen Ion; Isododecanoyl-CoA; LysoPA(i-12:0/0:0); NAD; NADH; PG(16:0/16:0); Phosphate; Pyrophosphate; Tetradecanoyl-CoA ; Water

## References
PMID 16678169, PMID 21173190, PMID 22409430, PMID 16460752, PMID 24549054, PMID 7772607, PMID 14702039, PMID 17974005